biotin biosynthesis I in an organism or community that the file does not name
Subsystem of bin91.mdl (vicru93/Community-scale-metabolic-modelling-in-AD), a genome-scale metabolic model of an organism or community that the file does not name. It holds 5 reactions and 7 genes.
The model file names no subsystems; reactions are grouped by the subsystem or pathway that their identifiers have in BiGG, VMH, KEGG or MetaCyc, so a group may be only a fragment of its pathway.

1. 3-oxo-glutaryl-[acp] methyl ester synthase
   Malonyl-acyl-carrierprotein- + Malonyl-acp-methyl-ester <-> CO2 + ACP + 3-Ketoglutaryl-ACP-methyl-ester  (cytosol)
   Genes: bin91.fa_assembly.RAST.CDS.1063_mRNA and bin91.fa_assembly.RAST.CDS.1977_mRNA and bin91.fa_assembly.RAST.CDS.1063 and bin91.fa_assembly.RAST.CDS.1977

2. 3-oxo-glutaryl-[acp] methyl ester reductase, EC 1.1.1.100
   NADPH + H+ + 3-Ketoglutaryl-ACP-methyl-ester <-> NADP + 3-Hydroxyglutaryl-ACP-methyl-ester  (cytosol)
   Genes: bin91.fa_assembly.RAST.CDS.1979

3. RXN-11477, EC 4.2.1.59
   3-Hydroxyglutaryl-ACP-methyl-ester -> H2O + Enoylglutaryl-ACP-methyl-esters  (cytosol)
   Genes: bin91.fa_assembly.RAST.CDS.1488 and bin91.fa_assembly.RAST.CDS.1488_mRNA

4. 3-oxo-pimeloyl-[acp] methyl ester reductase, EC 1.1.1.100
   NADPH + H+ + 3-Ketopimeloyl-ACP-methyl-esters <-> NADP + 3-hydroxypimeloyl-ACP-methyl-esters  (cytosol)
   Genes: bin91.fa_assembly.RAST.CDS.1979

5. RXN-11481, EC 4.2.1.59
   3-hydroxypimeloyl-ACP-methyl-esters -> H2O + Enoylpimeloyl-ACP-methyl-esters  (cytosol)
   Genes: bin91.fa_assembly.RAST.CDS.1488 and bin91.fa_assembly.RAST.CDS.1488_mRNA

Genes: bin91.fa_assembly.RAST.CDS.1979, bin91.fa_assembly.RAST.CDS.1063_mRNA, bin91.fa_assembly.RAST.CDS.1977_mRNA, bin91.fa_assembly.RAST.CDS.1063, bin91.fa_assembly.RAST.CDS.1977, bin91.fa_assembly.RAST.CDS.1488, bin91.fa_assembly.RAST.CDS.1488_mRNA